One subsystem of Streptococcus_danieliae_DSM22233.comb (thh32/MiMiC2), a genome-scale metabolic model of Streptococcus danieliae: 3 reactions and 1 gene.
The model file names no subsystems; reactions are grouped by the subsystem or pathway that their identifiers have in BiGG, VMH, KEGG or MetaCyc, so a group may be only a fragment of its pathway.

- 2-Oxoglutarate + L-Tryptophan <-> L-Glutamate + Indolepyruvate in the cytosol. L-Tryptophan:2-oxoglutarate aminotransferase (EC 2.6.1.1, 2.6.1.57, 2.6.1.27), encoded by NODE_262_length_1457_cov_0.910145_515_1453.
- 2-Oxoglutarate + L-Phenylalanine <-> L-Glutamate + Phenylpyruvate in the cytosol. L-Phenylalanine:2-oxoglutarate aminotransferase (EC 2.6.1.1, 2.6.1.57, 2.6.1.27), encoded by NODE_262_length_1457_cov_0.910145_515_1453.
- 2-Oxoglutarate + 5-Hydroxy-L-tryptophan <-> L-Glutamate + 5-Hydroxyindolepyruvate in the cytosol. 5-Hydroxy-L-tryptophan:2-oxoglutarate aminotransferase (EC 2.6.1.1, 2.6.1.57, 2.6.1.27), encoded by NODE_262_length_1457_cov_0.910145_515_1453.

Subsystem: L-phenylalanine biosynthesis I